KBase model GCF_000023225.1: Reactions with no subsystem (part 1 of 2)
Organism: Desulfomicrobium baculatum DSM 4028
206 reactions and 171 genes.

- ATP + CoA + fa6 -> PPi + AMP + fa6coa in the cytosol. FACOAL160(ISO) (EC 6.2.1.3), encoded by DBAC_RS08475 and DBAC_RS02085 and DBAC_RS07425 and DBAC_RS11430 and DBAC_RS08080.
- fa6coa + 1-isohexadecanoyl-sn-glycerol 3-phosphate -> CoA + H+ + 1,2-diisohexadecanoyl-sn-glycerol 3-phosphate in the cytosol. isohexadecanoyl-1-acylglycerol-3-phosphate O-acyltransferase (EC 2.3.1.51), encoded by DBAC_RS16645.
- CTP + 1,2-diisohexadecanoyl-sn-glycerol 3-phosphate <-> PPi + H+ + CDP-1,2-diisohexadecanoylglycerol in the cytosol. isohexadecanoyl-phosphatidate cytidylyltransferase (EC 2.7.7.41), encoded by DBAC_RS11925.
- L-Serine + CDP-1,2-diisohexadecanoylglycerol -> CMP + 2 H+ + Diisohexadecanoylphosphatidylserine in the cytosol. isohexadecanoyl-CDPdiacylglycerol-serine O-phosphatidyltransferase (EC 2.7.8.8), encoded by DBAC_RS08745.
- 2 H+ + Diisohexadecanoylphosphatidylserine <-> CO2 + Diisohexadecanoylphosphatidylethanolamine in the cytosol. isohexadecanoyl-phosphatidylserine decarboxylase (EC 4.1.1.65), encoded by DBAC_RS08750.
- Glycerol-3-phosphate + CDP-1,2-diisohexadecanoylglycerol <-> CMP + Diisohexadecanoylphosphatidylglycerophosphate in the cytosol. isohexadecanoyl-CDPdiacylglycerol:sn-glycerol-3-phosphate 3-phosphatidyltransferase (EC 2.7.8.5), encoded by DBAC_RS05740 and DBAC_RS16660.
- H2O + Diisohexadecanoylphosphatidylglycerophosphate -> Phosphate + H+ + Diisohexadecanoylphosphatidylglycerol in the cytosol. isohexadecanoyl-Phosphatidylglycerophosphate phosphohydrolase (EC 3.1.3.27), encoded by DBAC_RS02895.
- 2 Diisohexadecanoylphosphatidylglycerol <-> Glycerol + Isohexadecanoylcardiolipin (B. subtilis) in the cytosol. isohexadecanoyl-cardiolipin synthase, encoded by DBAC_RS05985 and DBAC_RS14795.
- 2 Phosphatidylglycerol dioctadecanoyl <-> Glycerol + Stearoylcardiolipin (B. subtilis) in the cytosol. stearoyl-cardiolipin synthase, encoded by DBAC_RS05985 and DBAC_RS14795.
- 2 Diisoheptadecanoylphosphatidylglycerol <-> Glycerol + Isoheptadecanoylcardiolipin (B. subtilis) in the cytosol. isoheptadecanoyl-cardiolipin synthase, encoded by DBAC_RS05985 and DBAC_RS14795.
- 2 Dianteisoheptadecanoylphosphatidylglycerol <-> Glycerol + Anteisoheptadecanoylcardiolipin (B. subtilis) in the cytosol. anteisoheptadecanoyl-cardiolipin synthase, encoded by DBAC_RS05985 and DBAC_RS14795.
- 2 Phosphatidylglycerol ditetradecanoyl <-> Glycerol + Myristoylcardiolipin (B. subtilis) in the cytosol. myristoyl-cardiolipin synthase, encoded by DBAC_RS05985 and DBAC_RS14795.
- 2 Diisopentadecanoylphosphatidylglycerol <-> Glycerol + Isopentadecanoylcardiolipin (B. subtilis) in the cytosol. isopentadecanoyl-cardiolipin synthase, encoded by DBAC_RS05985 and DBAC_RS14795.
- 2 Phosphatidylglycerol dihexadecanoyl <-> Glycerol + Palmitoylcardiolipin (B. subtilis) in the cytosol. palmitoyl-cardiolipin synthase, encoded by DBAC_RS05985 and DBAC_RS14795.
- 2 Diisotetradecanoylphosphatidylglycerol <-> Glycerol + Isotetradecanoylcardiolipin (B. subtilis) in the cytosol. isotetradecanoyl-cardiolipin synthase, encoded by DBAC_RS05985 and DBAC_RS14795.
- 2 Dianteisopentadecanoylphosphatidylglycerol <-> Glycerol + Anteisopentadecanoylcardiolipin (B. subtilis) in the cytosol. anteisopentadecanoyl-cardiolipin synthase, encoded by DBAC_RS05985 and DBAC_RS14795.
- 35.5403 H2O + 40.1102 ATP + 0.00309647 NAD + 0.00309647 NADP + 0.00309647 CoA + 0.00309647 FAD + 0.00309647 Pyridoxal phosphate + 0.00309647 S-Adenosyl-L-methionine + 0.219088 L-Glutamate + 0.00309647 Heme + 0.00309647 Mn2+ + 0.50987 Glycine + 0.00309647 Zn2+ + 0.427934 L-Alanine + 0.135407 GTP + 0.285438 L-Lysine + 0.200831 L-Aspartate + 0.00309647 GSH + 0.00309647 Sulfate + 0.246697 L-Arginine + 0.0841036 CTP + 0.219088 L-Glutamine + 0.179456 L-Serine + 0.00309647 TPP + 0.00309647 Cu2+ + 0.127801 L-Methionine + 0.0908319 UTP + 0.00309647 Ca2+ + 0.0472019 L-Tryptophan + 0.154519 L-Phenylalanine + 0.120677 L-Tyrosine + 0.0761465 L-Cysteine + 0.00309647 Tetrahydrofolate + 0.00309647 Cl- + 0.375389 L-Leucine + 0.0132639 dATP + 0.00309647 Putrescine + 0.0792636 L-Histidine + 0.184355 L-Proline + 0.200831 L-Asparagine + 0.00309647 Co2+ + 0.352233 L-Valine + 0.211073 L-Threonine + 0.00309647 Calomide + 0.00309647 10-Formyltetrahydrofolate + 0.00309647 K+ + 0.00309647 Riboflavin + 0.0187746 dGTP + 0.00309647 Mg + 0.00309647 Spermidine + 0.241799 L-Isoleucine + 0.00309647 5-Methyltetrahydrofolate + 0.0187746 dCTP + 0.0132639 TTP + 0.00309647 Siroheme + 0.0250106 Bactoprenyl diphosphate + 0.00309647 Fe2+ + 0.00309647 fe3 + 0.00309647 ACP + 0.00309647 2-Demethylmenaquinone 8 + 0.0250106 core oligosaccharide lipid A + 0.00309647 Menaquinone 8 + 0.010648 phosphatidylethanolamine dioctadecanoyl + 0.010648 Phosphatidylglycerol dioctadecanoyl + 0.00309647 Ubiquinone-8 + 0.0250106 Peptidoglycan polymer (n subunits) + 0.010648 Diisoheptadecanoylphosphatidylethanolamine + 0.010648 Dianteisoheptadecanoylphosphatidylethanolamine + 0.010648 Diisoheptadecanoylphosphatidylglycerol + 0.010648 Dianteisoheptadecanoylphosphatidylglycerol + 0.010648 Stearoylcardiolipin (B. subtilis) + 0.010648 Isoheptadecanoylcardiolipin (B. subtilis) + 0.010648 Anteisoheptadecanoylcardiolipin (B. subtilis) + Protein biosynthesis + DNA replication + RNA transcription -> 40 ADP + 39.9969 Phosphate + 0.484595 PPi + 40 H+ + 0.00309647 Dimethylbenzimidazole + 0.00309647 Cobinamide + Biomass + 0.00309647 apo-ACP + 0.0250106 Peptidoglycan polymer (n-1 subunits) in the cytosol. GramNegativeBiomass auto biomass, no gene assigned.
- Undecaprenyl-diphospho-N-acetylmuramoyl--N-acetylglucosamine-L-ala-D-glu-meso-2-6-diaminopimeloyl-D-ala-D-ala + Peptidoglycan polymer (n-1 subunits) <-> Bactoprenyl diphosphate + Peptidoglycan polymer (n subunits) in the cytosol. Peptidoglycan subunit synthesis, encoded by DBAC_RS13200 and DBAC_RS16085.
- Glycerol-3-phosphate + fa6coa -> CoA + 1-isohexadecanoyl-sn-glycerol 3-phosphate in the cytosol. isohexadecanoyl-glycerol-3-phosphate O-acyltransferase (EC 2.3.1.15), encoded by DBAC_RS15125 and DBAC_RS00345.
- CoA + 2 H+ + 14-methyl-pentadecanoyl-ACP <-> fa6coa + ACP in the cytosol. 14-methyl-pentadecanoyl-ACP:[acyl-carrier-protein] transferase (EC 2.3.1.0), encoded by DBAC_RS08055.
- CoA + Myristoyl-ACP <-> Myristoyl-CoA + ACP in the cytosol. [Acyl-carrier-protein] acetyltransferase, encoded by DBAC_RS08055.
- Glycerol-3-phosphate + Myristoyl-CoA -> CoA + 1-tetradecanoyl-sn-glycerol 3-phosphate in the cytosol. myristoyl-glycerol-3-phosphate O-acyltransferase (EC 2.3.1.15), encoded by DBAC_RS15125 and DBAC_RS00345.
- H+ + Myristoyl-CoA + 1-tetradecanoyl-sn-glycerol 3-phosphate -> CoA + 1,2-ditetradecanoyl-sn-glycerol 3-phosphate in the cytosol. myristoyl-1-acylglycerol-3-phosphate O-acyltransferase (EC 2.3.1.51), encoded by DBAC_RS16645.
- CoA + H+ + Octodecanoyl-ACP <-> strcoa + ACP in the cytosol. stearyl-ACP:[acyl-carrier-protein] transferase (EC 2.3.1.3), encoded by DBAC_RS08055.
- H+ + strcoa + 1-octadecanoyl-sn-glycerol 3-phosphate -> CoA + 1,2-dioctadecanoyl-sn-glycerol 3-phosphate in the cytosol. stearoyl-1-acylglycerol-3-phosphate O-acyltransferase (EC 2.3.1.51), encoded by DBAC_RS16645.
- CoA + 2 H+ + 13-methyl-tetra-decanoyl-ACP <-> fa3coa + ACP in the cytosol. 13-methyl-tetra-decanoyl-ACP:[acyl-carrier-protein] transferase (EC 2.3.1.0), encoded by DBAC_RS08055.
- Glycerol-3-phosphate + fa3coa -> CoA + 1-isopentadecanoyl-sn-glycerol 3-phosphate in the cytosol. isopentadecanoyl-glycerol-3-phosphate O-acyltransferase (EC 2.3.1.15), encoded by DBAC_RS15125 and DBAC_RS00345.
- fa3coa + 1-isopentadecanoyl-sn-glycerol 3-phosphate -> CoA + H+ + 1,2-diisopentadecanoyl-sn-glycerol 3-phosphate in the cytosol. isopentadecanoyl-1-acylglycerol-3-phosphate O-acyltransferase (EC 2.3.1.51), encoded by DBAC_RS16645.
- CTP + 1,2-diisopentadecanoyl-sn-glycerol 3-phosphate <-> PPi + H+ + CDP-1,2-diisopentadecanoylglycerol in the cytosol. isopentadecanoyl-phosphatidate cytidylyltransferase (EC 2.7.7.41), encoded by DBAC_RS11925.
- Glycerol-3-phosphate + CDP-1,2-diisopentadecanoylglycerol <-> CMP + Diisopentadecanoylphosphatidylglycerophosphate in the cytosol. isopentadecanoyl-CDPdiacylglycerol:sn-glycerol-3-phosphate 3-phosphatidyltransferase (EC 2.7.8.5), encoded by DBAC_RS05740 and DBAC_RS16660.
- H2O + Diisopentadecanoylphosphatidylglycerophosphate -> Phosphate + H+ + Diisopentadecanoylphosphatidylglycerol in the cytosol. isopentadecanoyl-Phosphatidylglycerophosphate phosphohydrolase (EC 3.1.3.27), encoded by DBAC_RS02895.
- L-Serine + CDP-1,2-diisopentadecanoylglycerol -> CMP + 2 H+ + Diisopentadecanoylphosphatidylserine in the cytosol. isopentadecanoyl-CDPdiacylglycerol-serine O-phosphatidyltransferase (EC 2.7.8.8), encoded by DBAC_RS08745.
- 2 H+ + Diisopentadecanoylphosphatidylserine <-> CO2 + Diisopentadecanoylphosphatidylethanolamine in the cytosol. isopentadecanoyl-phosphatidylserine decarboxylase (EC 4.1.1.65), encoded by DBAC_RS08750.
- 2-Methylbutyryl-CoA + ACP <-> CoA + H+ + 2-methylbutyryl-ACP in the cytosol. 2-methylbutanoyl-CoA:[acyl-carrier-protein] transferase (EC 2.3.1.0), encoded by DBAC_RS08055.
- Malonyl-acyl-carrierprotein- + 2-methylbutyryl-ACP -> CO2 + ACP + 4-methyl-3-oxo-hexanoyl-ACP in the cytosol. 4-methyl-3-oxo-hexanoyl-ACP:malonyl-[acyl-carrier-protein] C-acyltransferase (decarboxylating) (EC 2.3.1.0), encoded by DBAC_RS05690 and DBAC_RS00340 and DBAC_RS00325.
- Isobutyryl-CoA + ACP <-> CoA + H+ + isobutyryl-ACP in the cytosol. 2-methylpropionyl-CoA:[acyl-carrier-protein] transferase (EC 2.3.1.0), encoded by DBAC_RS08055.
- Malonyl-acyl-carrierprotein- + isobutyryl-ACP -> CO2 + ACP + 4-methyl-3-oxo-pentanoyl-ACP in the cytosol. 2-methylpropionyl-ACP:malonyl-[acyl-carrier-protein] C-acyltransferase (decarboxylating) (EC 2.3.1.0), encoded by DBAC_RS05690 and DBAC_RS00340 and DBAC_RS00325.
- CoA + 2 H+ + 14-methyl-hexa-decanoyl-ACP <-> fa12coa + ACP in the cytosol. 14-methyl-hexa-decanoyl-ACP:[acyl-carrier-protein] transferase (EC 2.3.1.0), encoded by DBAC_RS08055.
- fa12coa + 1-anteisoheptadecanoyl-sn-glycerol 3-phosphate -> CoA + H+ + 1,2-dianteisoheptadecanoyl-sn-glycerol 3-phosphate in the cytosol. anteisoheptadecanoyl-1-acylglycerol-3-phosphate O-acyltransferase (EC 2.3.1.51), encoded by DBAC_RS16645.
- CTP + 1,2-dianteisoheptadecanoyl-sn-glycerol 3-phosphate <-> PPi + H+ + CDP-1,2-dianteisoheptadecanoylglycerol in the cytosol. anteisoheptadecanoyl-phosphatidate cytidylyltransferase (EC 2.7.7.41), encoded by DBAC_RS11925.
- L-Serine + CDP-1,2-dianteisoheptadecanoylglycerol -> CMP + 2 H+ + Dianteisoheptadecanoylphosphatidylserine in the cytosol. anteisoheptadecanoyl-CDPdiacylglycerol-serine O-phosphatidyltransferase (EC 2.7.8.8), encoded by DBAC_RS08745.
- 2 H+ + Dianteisoheptadecanoylphosphatidylserine <-> CO2 + Dianteisoheptadecanoylphosphatidylethanolamine in the cytosol. anteisoheptadecanoyl-phosphatidylserine decarboxylase (EC 4.1.1.65), encoded by DBAC_RS08750.
- Glycerol-3-phosphate + CDP-1,2-dianteisoheptadecanoylglycerol <-> CMP + Dianteisoheptadecanoylphosphatidylglycerophosphate in the cytosol. anteisoheptadecanoyl-CDPdiacylglycerol:sn-glycerol-3-phosphate 3-phosphatidyltransferase (EC 2.7.8.5), encoded by DBAC_RS05740 and DBAC_RS16660.
- H2O + Dianteisoheptadecanoylphosphatidylglycerophosphate -> Phosphate + H+ + Dianteisoheptadecanoylphosphatidylglycerol in the cytosol. anteisoheptadecanoyl-Phosphatidylglycerophosphate phosphohydrolase (EC 3.1.3.27), encoded by DBAC_RS02895.
- Glycerol-3-phosphate + fa12coa -> CoA + 1-anteisoheptadecanoyl-sn-glycerol 3-phosphate in the cytosol. anteisoheptadecanoyl-glycerol-3-phosphate O-acyltransferase (EC 2.3.1.15), encoded by DBAC_RS15125 and DBAC_RS00345.
- CoA + 2 H+ + 12-methyl-tetra-decanoyl-ACP <-> fa4coa + ACP in the cytosol. 12-methyl-tetra-decanoyl-ACP:[acyl-carrier-protein] transferase (EC 2.3.1.0), encoded by DBAC_RS08055.
- Glycerol-3-phosphate + fa4coa -> CoA + 1-anteisopentadecanoyl-sn-glycerol 3-phosphate in the cytosol. anteisopentadecanoyl-glycerol-3-phosphate O-acyltransferase (EC 2.3.1.15), encoded by DBAC_RS15125 and DBAC_RS00345.
- fa4coa + 1-anteisopentadecanoyl-sn-glycerol 3-phosphate -> CoA + H+ + 1,2-dianteisopentadecanoyl-sn-glycerol 3-phosphate in the cytosol. anteisopentadecanoyl-1-acylglycerol-3-phosphate O-acyltransferase (EC 2.3.1.51), encoded by DBAC_RS16645.
- CTP + 1,2-dianteisopentadecanoyl-sn-glycerol 3-phosphate <-> PPi + H+ + CDP-1,2-dianteisopentadecanoylglycerol in the cytosol. anteisopentadecanoyl-phosphatidate cytidylyltransferase (EC 2.7.7.41), encoded by DBAC_RS11925.
- L-Serine + CDP-1,2-dianteisopentadecanoylglycerol -> CMP + 2 H+ + Dianteisopentadecanoylphosphatidylserine in the cytosol. anteisopentadecanoyl-CDPdiacylglycerol-serine O-phosphatidyltransferase (EC 2.7.8.8), encoded by DBAC_RS08745.
- 2 H+ + Dianteisopentadecanoylphosphatidylserine <-> CO2 + Dianteisopentadecanoylphosphatidylethanolamine in the cytosol. anteisopentadecanoyl-phosphatidylserine decarboxylase (EC 4.1.1.65), encoded by DBAC_RS08750.
- Glycerol-3-phosphate + CDP-1,2-dianteisopentadecanoylglycerol <-> CMP + Dianteisopentadecanoylphosphatidylglycerophosphate in the cytosol. anteisopentadecanoyl-CDPdiacylglycerol:sn-glycerol-3-phosphate 3-phosphatidyltransferase (EC 2.7.8.5), encoded by DBAC_RS05740 and DBAC_RS16660.
- H2O + Dianteisopentadecanoylphosphatidylglycerophosphate -> Phosphate + H+ + Dianteisopentadecanoylphosphatidylglycerol in the cytosol. anteisopentadecanoyl-Phosphatidylglycerophosphate phosphohydrolase (EC 3.1.3.27), encoded by DBAC_RS02895.
- CoA + 2 H+ + 12-methyl-tridecanoyl-ACP <-> fa1coa + ACP in the cytosol. 12-methyl-tridecanoyl-ACP:[acyl-carrier-protein] transferase (EC 2.3.1.0), encoded by DBAC_RS08055.
- fa1coa + 1-isotetradecanoyl-sn-glycerol 3-phosphate -> CoA + H+ + 1,2-diisotetradecanoyl-sn-glycerol 3-phosphate in the cytosol. isotetradecanoyl-1-acylglycerol-3-phosphate O-acyltransferase (EC 2.3.1.51), encoded by DBAC_RS16645.
- CTP + 1,2-diisotetradecanoyl-sn-glycerol 3-phosphate <-> PPi + H+ + CDP-1,2-diisotetradecanoylglycerol in the cytosol. isotetradecanoyl-phosphatidate cytidylyltransferase (EC 2.7.7.41), encoded by DBAC_RS11925.
- L-Serine + CDP-1,2-diisotetradecanoylglycerol -> CMP + 2 H+ + Diisotetradecanoylphosphatidylserine in the cytosol. isotetradecanoyl-CDPdiacylglycerol-serine O-phosphatidyltransferase (EC 2.7.8.8), encoded by DBAC_RS08745.
- 2 H+ + Diisotetradecanoylphosphatidylserine <-> CO2 + Diisotetradecanoylphosphatidylethanolamine in the cytosol. isotetradecanoyl-phosphatidylserine decarboxylase (EC 4.1.1.65), encoded by DBAC_RS08750.
- Glycerol-3-phosphate + CDP-1,2-diisotetradecanoylglycerol <-> CMP + Diisotetradecanoylphosphatidylglycerophosphate in the cytosol. isotetradecanoyl-CDPdiacylglycerol:sn-glycerol-3-phosphate 3-phosphatidyltransferase (EC 2.7.8.5), encoded by DBAC_RS05740 and DBAC_RS16660.
- H2O + Diisotetradecanoylphosphatidylglycerophosphate -> Phosphate + H+ + Diisotetradecanoylphosphatidylglycerol in the cytosol. isotetradecanoyl-Phosphatidylglycerophosphate phosphohydrolase (EC 3.1.3.27), encoded by DBAC_RS02895.
- Glycerol-3-phosphate + fa1coa -> CoA + 1-isotetradecanoyl-sn-glycerol 3-phosphate in the cytosol. isotetradecanoyl-glycerol-3-phosphate O-acyltransferase (EC 2.3.1.15), encoded by DBAC_RS15125 and DBAC_RS00345.
- CoA + 2 H+ + 15-methyl-hexa-decanoyl-ACP <-> fa11coa + ACP in the cytosol. 15-methyl-hexa-decanoyl-ACP:[acyl-carrier-protein] transferase (EC 2.3.1.0), encoded by DBAC_RS08055.
- Glycerol-3-phosphate + fa11coa -> CoA + 1-isoheptadecanoyl-sn-glycerol 3-phosphate in the cytosol. isoheptadecanoyl-glycerol-3-phosphate O-acyltransferase (EC 2.3.1.15), encoded by DBAC_RS15125 and DBAC_RS00345.
- fa11coa + 1-isoheptadecanoyl-sn-glycerol 3-phosphate -> CoA + H+ + 1,2-diisoheptadecanoyl-sn-glycerol 3-phosphate in the cytosol. isoheptadecanoyl-1-acylglycerol-3-phosphate O-acyltransferase (EC 2.3.1.51), encoded by DBAC_RS16645.
- CTP + 1,2-diisoheptadecanoyl-sn-glycerol 3-phosphate <-> PPi + H+ + CDP-1,2-diisoheptadecanoylglycerol in the cytosol. isoheptadecanoyl-phosphatidate cytidylyltransferase (EC 2.7.7.41), encoded by DBAC_RS11925.
- L-Serine + CDP-1,2-diisoheptadecanoylglycerol -> CMP + 2 H+ + Diisoheptadecanoylphosphatidylserine in the cytosol. isoheptadecanoyl-CDPdiacylglycerol-serine O-phosphatidyltransferase (EC 2.7.8.8), encoded by DBAC_RS08745.
- 2 H+ + Diisoheptadecanoylphosphatidylserine <-> CO2 + Diisoheptadecanoylphosphatidylethanolamine in the cytosol. isoheptadecanoyl-phosphatidylserine decarboxylase (EC 4.1.1.65), encoded by DBAC_RS08750.
- Glycerol-3-phosphate + CDP-1,2-diisoheptadecanoylglycerol <-> CMP + Diisoheptadecanoylphosphatidylglycerophosphate in the cytosol. isoheptadecanoyl-CDPdiacylglycerol:sn-glycerol-3-phosphate 3-phosphatidyltransferase (EC 2.7.8.5), encoded by DBAC_RS05740 and DBAC_RS16660.
- H2O + Diisoheptadecanoylphosphatidylglycerophosphate -> Phosphate + H+ + Diisoheptadecanoylphosphatidylglycerol in the cytosol. isoheptadecanoyl-Phosphatidylglycerophosphate phosphohydrolase (EC 3.1.3.27), encoded by DBAC_RS02895.
- Isovaleryl-CoA + ACP <-> CoA + H+ + isovaleryl-ACP in the cytosol. 3-methylbutanoyl-CoA:[acyl-carrier-protein] transferase (EC 2.3.1.0), encoded by DBAC_RS08055.
- Malonyl-acyl-carrierprotein- + isovaleryl-ACP -> CO2 + ACP + 5-methyl-3-oxo-hexanoyl-ACP in the cytosol. 3-methylbutanoyl-ACP:malonyl-[acyl-carrier-protein] C-acyltransferase (decarboxylating) (EC 2.3.1.0), encoded by DBAC_RS05690 and DBAC_RS00340 and DBAC_RS00325.
- NADPH + H+ + 5-methyl-3-oxo-hexanoyl-ACP <-> NADP + 5-methyl-3-hydroxy-hexanoyl-ACP in the cytosol. 5-methyl-3-oxo-hexanoyl-ACP:NADP+ oxidoreductase (EC 1.1.1.0), encoded by DBAC_RS14280 and DBAC_RS00335.
- 5-methyl-3-hydroxy-hexanoyl-ACP -> H2O + 5-methyl-trans-hex-2-enoyl-ACP in the cytosol. 5-methyl-3-hydroxy-hexanoyl-ACP hydro-lyase (EC 4.2.1.0), no gene assigned.
- NADH + H+ + 5-methyl-trans-hex-2-enoyl-ACP -> NAD + 5-methyl-hexanoyl-ACP in the cytosol. 5-methyl-trans-hex-2-enoyl-ACP:NAD+ oxidoreductase (A-specific) (EC 1.3.1.0), encoded by DBAC_RS01610.
- Malonyl-acyl-carrierprotein- + 5-methyl-hexanoyl-ACP -> CO2 + ACP + 7-methyl-3-oxo-octanoyl-ACP in the cytosol. 5-methyl-hexanoyl-ACP:malonyl-[acyl-carrier-protein] C-acyltransferase (decarboxylating) (EC 2.3.1.0), encoded by DBAC_RS05690 and DBAC_RS00340 and DBAC_RS00325.
- NADPH + H+ + 7-methyl-3-oxo-octanoyl-ACP <-> NADP + 7-methyl-3-hydroxy-octanoyl-ACP in the cytosol. 7-methyl-3-oxo-octanoyl-ACP:NADP+ oxidoreductase (EC 1.1.1.0), encoded by DBAC_RS14280 and DBAC_RS00335.
- 7-methyl-3-hydroxy-octanoyl-ACP -> H2O + 7-methyl-trans-oct-2-enoyl-ACP in the cytosol. 7-methyl-3-hydroxy-octanoyl-ACP hydro-lyase (EC 4.2.1.0), no gene assigned.
- NADH + H+ + 7-methyl-trans-oct-2-enoyl-ACP -> NAD + 7-methyl-octanoyl-ACP in the cytosol. 7-methyl-trans-oct-2-enoyl-ACP:NAD+ oxidoreductase (A-specific) (EC 1.3.1.0), encoded by DBAC_RS01610.
- Malonyl-acyl-carrierprotein- + 7-methyl-octanoyl-ACP -> CO2 + ACP + 9-methyl-3-oxo-decanoyl-ACP in the cytosol. 7-methyl-octanoyl-ACP:malonyl-[acyl-carrier-protein] C-acyltransferase (decarboxylating) (EC 2.3.1.0), encoded by DBAC_RS05690 and DBAC_RS00340 and DBAC_RS00325.
- NADPH + H+ + 9-methyl-3-oxo-decanoyl-ACP <-> NADP + 9-methyl-3-hydroxy-decanoyl-ACP in the cytosol. 9-methyl-3-oxo-decanoyl-ACP:NADP+ oxidoreductase (EC 1.1.1.0), encoded by DBAC_RS14280 and DBAC_RS00335.
- 9-methyl-3-hydroxy-decanoyl-ACP -> H2O + 9-methyl-trans-dec-2-enoyl-ACP in the cytosol. 9-methyl-3-hydroxy-decanoyl-ACP hydro-lyase (EC 4.2.1.0), no gene assigned.
- NADH + H+ + 9-methyl-trans-dec-2-enoyl-ACP -> NAD + 9-methyl-decanoyl-ACP in the cytosol. 9-methyl-trans-dec-2-enoyl-ACP:NAD+ oxidoreductase (A-specific) (EC 1.3.1.0), encoded by DBAC_RS01610.
- Malonyl-acyl-carrierprotein- + 9-methyl-decanoyl-ACP -> CO2 + ACP + 11-methyl-3-oxo-dodecanoyl-ACP in the cytosol. 9-methyl-decanoyl-ACP:malonyl-[acyl-carrier-protein] C-acyltransferase (decarboxylating) (EC 2.3.1.0), encoded by DBAC_RS05690 and DBAC_RS00340 and DBAC_RS00325.
- NADPH + H+ + 11-methyl-3-oxo-dodecanoyl-ACP <-> NADP + 11-methyl-3-hydroxy-dodecanoyl-ACP in the cytosol. 11-methyl-3-oxo-dodecanoyl-ACP:NADP+ oxidoreductase (EC 1.1.1.0), encoded by DBAC_RS14280 and DBAC_RS00335.
- 11-methyl-3-hydroxy-dodecanoyl-ACP -> H2O + 11-methyl-trans-dodec-2-enoyl-ACP in the cytosol. 11-methyl-3-hydroxy-dodecanoyl-ACP hydro-lyase (EC 4.2.1.0), no gene assigned.
- NADH + H+ + 11-methyl-trans-dodec-2-enoyl-ACP -> NAD + 11-methyl-dodecanoyl-ACP in the cytosol. 11-methyl-trans-dodec-2-enoyl-ACP:NAD+ oxidoreductase (A-specific) (EC 1.3.1.0), encoded by DBAC_RS01610.
- Malonyl-acyl-carrierprotein- + 11-methyl-dodecanoyl-ACP -> CO2 + ACP + 13-methyl-3-oxo-tetra-decanoyl-ACP in the cytosol. 11-methyl-dodecanoyl-ACP:malonyl-[acyl-carrier-protein] C-acyltransferase (decarboxylating) (EC 2.3.1.0), encoded by DBAC_RS05690 and DBAC_RS00340 and DBAC_RS00325.
- NADPH + H+ + 13-methyl-3-oxo-tetra-decanoyl-ACP <-> NADP + 13-methyl-3-hydroxy-tetra-decanoyl-ACP in the cytosol. 13-methyl-3-oxo-tetra-decanoyl-ACP:NADP+ oxidoreductase (EC 1.1.1.0), encoded by DBAC_RS14280 and DBAC_RS00335.
- 13-methyl-3-hydroxy-tetra-decanoyl-ACP -> H2O + 13-methyl-trans-tetra-dec-2-enoyl-ACP in the cytosol. 13-methyl-3-hydroxy-tetra-decanoyl-ACP hydro-lyase (EC 4.2.1.0), no gene assigned.
- NADH + H+ + 13-methyl-trans-tetra-dec-2-enoyl-ACP -> NAD + 13-methyl-tetra-decanoyl-ACP in the cytosol. 13-methyl-trans-tetra-dec-2-enoyl-ACP:NAD+ oxidoreductase (A-specific) (EC 1.3.1.0), encoded by DBAC_RS01610.
- Malonyl-acyl-carrierprotein- + 13-methyl-tetra-decanoyl-ACP -> CO2 + ACP + 15-methyl-3-oxo-hexa-decanoyl-ACP in the cytosol. 13-methyl-tetra-decanoyl-ACP:malonyl-[acyl-carrier-protein] C-acyltransferase (decarboxylating) (EC 2.3.1.0), encoded by DBAC_RS05690 and DBAC_RS00340 and DBAC_RS00325.
- NADPH + H+ + 15-methyl-3-oxo-hexa-decanoyl-ACP <-> NADP + 15-methyl-3-hydroxy-hexa-decanoyl-ACP in the cytosol. 15-methyl-3-oxo-hexa-decanoyl-ACP:NADP+ oxidoreductase (EC 1.1.1.0), encoded by DBAC_RS14280 and DBAC_RS00335.
- 15-methyl-3-hydroxy-hexa-decanoyl-ACP -> H2O + 15-methyl-trans-hexa-dec-2-enoyl-ACP in the cytosol. 15-methyl-3-hydroxy-hexa-decanoyl-ACP hydro-lyase (EC 4.2.1.0), no gene assigned.
- NADH + H+ + 15-methyl-trans-hexa-dec-2-enoyl-ACP -> NAD + 15-methyl-hexa-decanoyl-ACP in the cytosol. 15-methyl-trans-hexa-dec-2-enoyl-ACP:NAD+ oxidoreductase (A-specific) (EC 1.3.1.0), encoded by DBAC_RS01610.
- NADPH + H+ + 4-methyl-3-oxo-pentanoyl-ACP <-> NADP + 4-methyl-3-hydroxy-pentanoyl-ACP in the cytosol. 4-methyl-3-oxo-pentanoyl-ACP:NADP+ oxidoreductase (EC 1.1.1.0), encoded by DBAC_RS14280 and DBAC_RS00335.
- NADPH + H+ + 4-methyl-3-oxo-hexanoyl-ACP <-> NADP + 4-methyl-3-hydroxy-hexanoyl-ACP in the cytosol. 4-methyl-3-oxo-hexanoyl-ACP:NADP+ oxidoreductase (EC 1.1.1.0), encoded by DBAC_RS14280 and DBAC_RS00335.
- 4-methyl-3-hydroxy-hexanoyl-ACP -> H2O + 4-methyl-trans-hex-2-enoyl-ACP in the cytosol. 4-methyl-3-hydroxy-hexanoyl-ACP hydro-lyase (EC 4.2.1.0), no gene assigned.
- NADH + H+ + 4-methyl-trans-hex-2-enoyl-ACP -> NAD + 4-methyl-hexanoyl-ACP in the cytosol. 4-methyl-trans-hex-2-enoyl-ACP:NAD+ oxidoreductase (A-specific) (EC 1.3.1.0), encoded by DBAC_RS01610.
- Malonyl-acyl-carrierprotein- + 4-methyl-hexanoyl-ACP -> CO2 + ACP + 6-methyl-3-oxo-octanoyl-ACP in the cytosol. 4-methyl-hexanoyl-ACP:malonyl-[acyl-carrier-protein] C-acyltransferase (decarboxylating) (EC 2.3.1.0), encoded by DBAC_RS05690 and DBAC_RS00340 and DBAC_RS00325.